One subsystem of bg11-EX_photon_e:159.35-EX_no3_e:0.08-no_N_7d_28Context_Model (extrevaro/e-merlin), a genome-scale metabolic model of an organism or community that the file does not name: 1 reaction.
The model file names no subsystems; reactions are grouped by the subsystem or pathway that their identifiers have in BiGG, VMH, KEGG or MetaCyc, so a group may be only a fragment of its pathway.

Boundary reactions, cytosol, both ways: N1-(alpha-D-ribosyl)-5,6-dimethylbenzimidazole.

Subsystem: Intracellular source/sink